# Glycolate and Glyoxylate Degradation (SMP0405718)

Organism: Prevotella conceptionensis 9403948
Category: Metabolite Pathway / Metabolic
Propagated by homology from SMP0000847

## Description
Glycolic acid is introduced into the cytoplasm through either a glycolate / lactate:H+ symporter or a acetate / glycolate transporter. Once inside, glycolic acid reacts with an oxidized electron-transfer flavoprotein through a glycolate oxidase resulting in a reduced acceptor and glyoxylic acid. Glyoxylic acid can also be obtained from the introduction of glyoxylic acid. It can also be obtained from the metabolism of (S)-allantoin. S-allantoin is introduced into the cytoplasm through a purine and pyrimidine transporter(allantoin specific). Once inside, the compound reacts with water through a allantoinase resulting in hydrogen ion and allantoic acid. Allantoic acid then reacts with water and hydrogen ion through a allantoate amidohydrolase resulting in a carbon dioxide, ammonium and S-ureidoglycine. The latter compound reacts with water through a S-ureidoglycine aminohydrolase resulting in ammonium and S-ureidoglycolic acid which in turn reacts with a Ureidoglycolate lyase resulting in urea and glyoxylic acid. Glyoxylic acid can either be metabolized into L-malic acid by a reaction with acetyl-CoA and Water through a malate synthase G which also releases hydrogen ion and Coenzyme A. L-malic acid is then incorporated into the TCA cycle. Glyoxylic acid can also be metabolized by glyoxylate carboligase, releasing a carbon dioxide and tartronate semialdehyde. The latter compound is then reduced by an NADH driven tartronate semialdehyde reductase 2 resulting in glyceric acid. Glyceric acid is phosphorylated by a glycerate kinase 2 resulting in a 3-phosphoglyceric acid. This compound is then integrated into various other pathways: cysteine biosynthesis, serine biosynthesis and glycolysis and pyruvate dehydrogenase.